Pathway: Biosynthesis of secondary metabolites - Pseudomonas sp. KUIN-1 (part 3 of 3)
KEGG pathway psku01110
Organism: Pseudomonas sp. KUIN-1 (Prokaryotes > Bacteria > other Gammaproteobacteria > Pseudomonas)
The steps and any description are KEGG's general ones. This genome's genes are matched to them by orthology.

[Further reactions]
  L-Ornithine <=> Putrescine. L-Ornithine <=> Putrescine + CO2 (R00670, EC 4.1.1.17). Catalysed by ornithine decarboxylase: KUIN1_42480.
  S-Adenosylmethioninamine + Putrescine <=> Spermidine. S-Adenosylmethioninamine + Putrescine <=> 5'-Methylthioadenosine + Spermidine (R01920, EC 2.5.1.16). Catalysed by spermidine synthase: speE (KUIN1_18530).
  sn-Glycerol 3-phosphate <=> Glycerone phosphate. sn-Glycerol 3-phosphate + NAD+ <=> Glycerone phosphate + NADH + H+ (R00842, EC 1.1.1.94). Catalysed by glycerol-3-phosphate dehydrogenase (NAD(P)+): gpsA (KUIN1_20070).
  sn-Glycerol 3-phosphate <=> Glycerone phosphate. sn-Glycerol 3-phosphate + NADP+ <=> Glycerone phosphate + NADPH + H+ (R00844, EC 1.1.1.94). Catalysed by glycerol-3-phosphate dehydrogenase (NAD(P)+): gpsA.
  sn-Glycerol 3-phosphate <=> Glycerone phosphate. sn-Glycerol 3-phosphate + FAD <=> Glycerone phosphate + FADH2 (R00848, EC 1.1.5.3). Catalysed by glycerol-3-phosphate dehydrogenase: KUIN1_38780.
  sn-Glycerol 3-phosphate <=> 1-Acyl-sn-glycerol 3-phosphate. sn-Glycerol 3-phosphate + Acyl-CoA <=> 1-Acyl-sn-glycerol 3-phosphate + CoA (R00851, EC 2.3.1.15). Catalysed by glycerol-3-phosphate O-acyltransferase: plsB (KUIN1_14110).
  sn-Glycerol 3-phosphate <=> 1-Acyl-sn-glycerol 3-phosphate. Acyl phosphate + sn-Glycerol 3-phosphate <=> 1-Acyl-sn-glycerol 3-phosphate + Orthophosphate (R12241, EC 2.3.1.275). Catalysed by acyl phosphate:glycerol-3-phosphate acyltransferase: plsY (KUIN1_46360).
  D-Ribulose 5-phosphate <=> D-Xylulose 5-phosphate (R01529, EC 5.1.3.1). Catalysed by ribulose-phosphate 3-epimerase: KUIN1_46120.
  2-Polyprenyl-6-methoxyphenol <=> 2-Polyprenyl-6-methoxy-1,4-benzoquinone. 2-Polyprenyl-6-methoxyphenol + Oxygen <=> 2-Polyprenyl-6-methoxy-1,4-benzoquinone + H2O (R08773, EC 1.14.13.-). Catalysed by 2-octaprenyl-6-methoxyphenol hydroxylase: KUIN1_03240.
  2-Polyprenyl-6-methoxy-1,4-benzoquinone <=> 2-Polyprenyl-3-methyl-6-methoxy-1,4-benzoquinone. 2-Polyprenyl-6-methoxy-1,4-benzoquinone + S-Adenosyl-L-methionine <=> 2-Polyprenyl-3-methyl-6-methoxy-1,4-benzoquinone + S-Adenosyl-L-homocysteine (R08774). Catalysed by demethylmenaquinone methyltransferase / 2-methoxy-6-polyprenyl-1,4-benzoquinol methylase: ubiE.
  2-Polyprenyl-3-methyl-6-methoxy-1,4-benzoquinone <=> 2-Polyprenyl-3-methyl-5-hydroxy-6-methoxy-1,4-benzoquinone. 2-Polyprenyl-3-methyl-6-methoxy-1,4-benzoquinone + Reduced acceptor + Oxygen <=> 2-Polyprenyl-3-methyl-5-hydroxy-6-methoxy-1,4-benzoquinone + Acceptor + H2O (R08775, EC 1.14.13.-). Catalysed by 3-demethoxyubiquinol 3-hydroxylase: coq7.
  D-Fructose 1,6-bisphosphate <=> Glycerone phosphate + D-Glyceraldehyde 3-phosphate (R01068, EC 4.1.2.13). Catalysed by fructose-bisphosphate aldolase, class II: KUIN1_47930.
  D-Glyceraldehyde 3-phosphate <=> Glycerone phosphate (R01015, EC 5.3.1.1). Catalysed by triosephosphate isomerase (TIM): tpiA (KUIN1_41660).
  D-Glyceraldehyde 3-phosphate <=> 3-Phospho-D-glyceroyl phosphate. D-Glyceraldehyde 3-phosphate + Orthophosphate + NAD+ <=> 3-Phospho-D-glyceroyl phosphate + NADH + H+ (R01061, EC 1.2.1.12). Catalysed by glyceraldehyde 3-phosphate dehydrogenase (phosphorylating): KUIN1_11520, KUIN1_18860.
  D-Glyceraldehyde 3-phosphate + D-Fructose 6-phosphate <=> D-Erythrose 4-phosphate + D-Xylulose 5-phosphate. D-Fructose 6-phosphate + D-Glyceraldehyde 3-phosphate <=> D-Erythrose 4-phosphate + D-Xylulose 5-phosphate (R01067, EC 2.2.1.1). Catalysed by transketolase: y4mN (KUIN1_12290), y4mO (KUIN1_12300), KUIN1_47990.
  D-Glyceraldehyde 3-phosphate + Sedoheptulose 7-phosphate <=> D-Xylulose 5-phosphate + D-Ribose 5-phosphate. Sedoheptulose 7-phosphate + D-Glyceraldehyde 3-phosphate <=> D-Ribose 5-phosphate + D-Xylulose 5-phosphate (R01641, EC 2.2.1.1). Catalysed by transketolase: y4mN, y4mO, KUIN1_47990.
  D-Ribose 5-phosphate <=> 5-Phospho-alpha-D-ribose 1-diphosphate. ATP + D-Ribose 5-phosphate <=> AMP + 5-Phospho-alpha-D-ribose 1-diphosphate (R01049, EC 2.7.6.1). Catalysed by ribose-phosphate pyrophosphokinase: prs (KUIN1_09840).
  D-Ribose 5-phosphate <=> D-Ribulose 5-phosphate (R01056, EC 5.3.1.6). Catalysed by ribose 5-phosphate isomerase A: rpiA (KUIN1_48930); ribose 5-phosphate isomerase B: KUIN1_25560.
  D-Glyceraldehyde 3-phosphate + Sedoheptulose 7-phosphate <=> D-Erythrose 4-phosphate + D-Fructose 6-phosphate. Sedoheptulose 7-phosphate + D-Glyceraldehyde 3-phosphate <=> D-Erythrose 4-phosphate + D-Fructose 6-phosphate (R08575, EC 2.2.1.2). Catalysed by transaldolase: tal (KUIN1_19030).
  D-Fructose 6-phosphate <=> D-Fructose 1,6-bisphosphate. D-Fructose 1,6-bisphosphate + H2O <=> D-Fructose 6-phosphate + Orthophosphate (R00762, EC 3.1.3.11). Catalysed by fructose-1,6-bisphosphatase I: fbp (KUIN1_03790).
  L-2-Aminoadipate <=> 2-Oxoadipate. L-2-Aminoadipate + 2-Oxoglutarate <=> 2-Oxoadipate + L-Glutamate (R01939, EC 2.6.1.39). Catalysed by 2-aminoadipate transaminase: KUIN1_18290.
  2-Oxoadipate <=> Glutaryl-CoA. 2-Oxoadipate + CoA + NAD+ <=> Glutaryl-CoA + CO2 + NADH + H+ (R01933, EC 1.2.1.-). Catalysed by dihydrolipoyl dehydrogenase: KUIN1_19950; 2-oxoglutarate dehydrogenase E2 component (dihydrolipoamide succinyltransferase): KUIN1_19940.
  Glutaryl-CoA <=> Crotonoyl-CoA. Glutaryl-CoA + Electron-transferring flavoprotein <=> Crotonoyl-CoA + Reduced electron-transferring flavoprotein + CO2 (R02488, EC 1.3.8.6). Catalysed by glutaryl-CoA dehydrogenase: KUIN1_50790.
  Indole <=> L-Tryptophan. L-Serine + Indole <=> L-Tryptophan + H2O (R00674, EC 4.2.1.20). Catalysed by tryptophan synthase alpha chain: trpA; tryptophan synthase beta chain: trpB.
  S-Adenosyl-L-methionine <=> S-Adenosylmethioninamine. S-Adenosyl-L-methionine + H+ <=> S-Adenosylmethioninamine + CO2 (R00178, EC 4.1.1.50). Catalysed by S-adenosylmethionine decarboxylase: speD (KUIN1_45770).
  L-Arginine <=> Urea + L-Ornithine. L-Arginine + H2O <=> L-Ornithine + Urea (R00551, EC 3.5.3.1). Catalysed by arginase: KUIN1_22070.
  Urea <=> Urea-1-carboxylate. ATP + Urea + HCO3- <=> ADP + Orthophosphate + Urea-1-carboxylate (R00774, EC 6.3.4.6). Catalysed by urea/guanidine carboxylase: KUIN1_39540.
  Urea-1-carboxylate <=> CO2. Urea-1-carboxylate + H2O <=> 2 CO2 + 2 Ammonia (R00005, EC 3.5.1.54). Catalysed by allophanate hydrolase: KUIN1_12200, KUIN1_39550.
  L-Arginine <=> L-Citrulline. L-Arginine + H2O <=> L-Citrulline + Ammonia (R00552, EC 3.5.3.6). Catalysed by arginine deiminase: arcA (KUIN1_26570).
  L-Arginine <=> Agmatine. L-Arginine <=> Agmatine + CO2 (R00566, EC 4.1.1.19). Catalysed by arginine decarboxylase: speA (KUIN1_43810).
  Agmatine <=> N-Carbamoylputrescine. Agmatine + H2O <=> N-Carbamoylputrescine + Ammonia (R01416, EC 3.5.3.12). Catalysed by agmatine deiminase: aguA (KUIN1_49770).
  Propanoyl-CoA <=> (S)-Methylmalonyl-CoA. ATP + Propanoyl-CoA + HCO3- <=> ADP + Orthophosphate + (S)-Methylmalonyl-CoA (R01859, EC 6.4.1.3). Catalysed by acetyl-CoA/propionyl-CoA/long-chain acyl-CoA carboxylase, biotin carboxylase, biotin carboxyl carrier protein: KUIN1_05110.
  Prephenate <=> 3-(4-Hydroxyphenyl)pyruvate. Prephenate + NAD+ <=> 3-(4-Hydroxyphenyl)pyruvate + CO2 + NADH + H+ (R01728, EC 1.3.1.12). Catalysed by cyclohexadieny/prephenate dehydrogenase / 3-phosphoshikimate 1-carboxyvinyltransferase: KUIN1_36080.
  Isocitrate <=> Oxalosuccinate. Isocitrate + NADP+ <=> Oxalosuccinate + NADPH + H+ (R01899, EC 1.1.1.42). Catalysed by isocitrate dehydrogenase: KUIN1_31400.
  Oxalosuccinate <=> 2-Oxoglutarate. Oxalosuccinate <=> 2-Oxoglutarate + CO2 (R00268, EC 1.1.1.42). Catalysed by isocitrate dehydrogenase: KUIN1_31400.
  (S)-Malate <=> Oxaloacetate. (S)-Malate + Quinone <=> Oxaloacetate + Hydroquinone (R00361, EC 1.1.5.4). Catalysed by malate dehydrogenase (quinone): mqo_1 (KUIN1_10160), mqo_2 (KUIN1_23800).
  (S)-Malate <=> Fumarate. (S)-Malate <=> Fumarate + H2O (R01082, EC 4.2.1.2). Catalysed by fumarate hydratase, class I: KUIN1_40070; fumarate hydratase, class II: fumC (KUIN1_36250).
  D-Glucose 1-phosphate <=> alpha-D-Glucose 6-phosphate (R00959, EC 5.4.2.2). Catalysed by phosphoglucomutase: KUIN1_28250; phosphomannomutase / phosphoglucomutase: KUIN1_02190.
  alpha-D-Glucose 6-phosphate <=> beta-D-Glucose 6-phosphate (R02739, EC 5.1.3.15, 5.3.1.9). Catalysed by glucose-6-phosphate 1-epimerase: KUIN1_51100; glucose-6-phosphate isomerase: pgi (KUIN1_08410).
  beta-D-Glucose 6-phosphate <=> D-Glucono-1,5-lactone 6-phosphate. beta-D-Glucose 6-phosphate + NADP+ <=> D-Glucono-1,5-lactone 6-phosphate + NADPH + H+ (R02736, EC 1.1.1.363, 1.1.1.49). Catalysed by glucose-6-phosphate 1-dehydrogenase: zwf_1 (KUIN1_11660), zwf_2 (KUIN1_29060).
  D-Glucono-1,5-lactone 6-phosphate <=> 6-Phospho-D-gluconate. D-Glucono-1,5-lactone 6-phosphate + H2O <=> 6-Phospho-D-gluconate (R02035, EC 3.1.1.31). Catalysed by 6-phosphogluconolactonase: KUIN1_11670; 6-phosphogluconolactonase: KUIN1_16940, KUIN1_24910.
  6-Phospho-D-gluconate <=> D-Ribulose 5-phosphate. 6-Phospho-D-gluconate + NADP+ <=> D-Ribulose 5-phosphate + CO2 + NADPH + H+ (R01528, EC 1.1.1.44). Catalysed by 6-phosphogluconate dehydrogenase: KUIN1_29070.
  6-Phospho-D-gluconate <=> D-Ribulose 5-phosphate. 6-Phospho-D-gluconate + NAD+ <=> D-Ribulose 5-phosphate + CO2 + NADH + H+ (R10221, EC 1.1.1.343). Catalysed by 6-phosphogluconate dehydrogenase: KUIN1_29070.
  beta-D-Glucose 6-phosphate <=> D-Glucono-1,5-lactone 6-phosphate. beta-D-Glucose 6-phosphate + NAD+ <=> D-Glucono-1,5-lactone 6-phosphate + NADH + H+ (R10907, EC 1.1.1.363). Catalysed by glucose-6-phosphate 1-dehydrogenase: zwf_1, zwf_2.
  alpha-D-Glucose 6-phosphate <=> beta-D-Fructose 6-phosphate (R02740, EC 5.3.1.9). Catalysed by glucose-6-phosphate isomerase: pgi.
  alpha-D-Glucose 6-phosphate <=> D-Fructose 6-phosphate (R13199, EC 5.3.1.9). Catalysed by glucose-6-phosphate isomerase: pgi.
  D-Glucose 1-phosphate <=> D-Glucose 6-phosphate (R08639, EC 5.4.2.2). Catalysed by phosphoglucomutase: KUIN1_28250; phosphomannomutase / phosphoglucomutase: KUIN1_02190.
  D-Glucose 6-phosphate <=> D-Glucose. ATP + D-Glucose <=> ADP + D-Glucose 6-phosphate (R00299, EC 2.7.1.2). Catalysed by glucokinase: glk (KUIN1_11540).
  D-Glucono-1,5-lactone <=> D-Gluconic acid. D-Glucono-1,5-lactone + H2O <=> D-Gluconic acid (R01519, EC 3.1.1.17). Catalysed by gluconolactonase: KUIN1_07780, KUIN1_22330.
  D-Gluconic acid <=> 6-Phospho-D-gluconate. ATP + D-Gluconic acid <=> ADP + 6-Phospho-D-gluconate (R01737, EC 2.7.1.12). Catalysed by gluconokinase: KUIN1_32970.
  D-Glucose <=> D-Glucono-1,5-lactone. D-Glucose + Ubiquinone <=> D-Glucono-1,5-lactone + Ubiquinol (R06620, EC 1.1.5.2). Catalysed by quinoprotein glucose dehydrogenase: KUIN1_25580, KUIN1_39030.
  D-Glucose 6-phosphate <=> D-Fructose 6-phosphate (R00771, EC 5.3.1.9). Catalysed by glucose-6-phosphate isomerase: pgi.
  1D-myo-Inositol 3-phosphate <=> myo-Inositol. 1D-myo-Inositol 3-phosphate + H2O <=> myo-Inositol + Orthophosphate (R01187, EC 3.1.3.25). Catalysed by myo-inositol-1(or 4)-monophosphatase: KUIN1_12900, KUIN1_45100.
  myo-Inositol <=> 2,4,6/3,5-Pentahydroxycyclohexanone. myo-Inositol + NAD+ <=> 2,4,6/3,5-Pentahydroxycyclohexanone + NADH + H+ (R01183, EC 1.1.1.18). Catalysed by myo-inositol 2-dehydrogenase / D-chiro-inositol 1-dehydrogenase: iolG (KUIN1_32280).
  Starch <=> D-Glucose 1-phosphate. Starch + Orthophosphate <=> Amylose + D-Glucose 1-phosphate (R02111, EC 2.4.1.1). Catalysed by glycogen phosphorylase: KUIN1_03830; 4-alpha-glucanotransferase: KUIN1_29120.
  Starch <=> Maltose + Dextrin. Starch <=> Dextrin + Maltose (R02112, EC 3.2.1.1). Catalysed by maltose alpha-D-glucosyltransferase / alpha-amylase: KUIN1_24870.
  Maltodextrin <=> Maltose. Maltodextrin + H2O <=> Maltose (R11262, EC 3.2.1.1). Catalysed by maltose alpha-D-glucosyltransferase / alpha-amylase: KUIN1_24870.
  L-Homoserine <=> O-Succinyl-L-homoserine. Succinyl-CoA + L-Homoserine <=> CoA + O-Succinyl-L-homoserine (R01777, EC 2.3.1.46). Catalysed by homoserine O-acetyltransferase/O-succinyltransferase: metX (KUIN1_04850), KUIN1_26290.
  Succinate <=> Succinyl-CoA. ATP + Succinate + CoA <=> ADP + Orthophosphate + Succinyl-CoA (R00405, EC 6.2.1.5). Catalysed by succinyl-CoA synthetase alpha subunit: KUIN1_19970; succinyl-CoA synthetase beta subunit: sucC (KUIN1_19960).
  Succinate <=> Fumarate. Quinone + Succinate <=> Hydroquinone + Fumarate (R02164, EC 1.3.5.1). Catalysed by succinate dehydrogenase flavoprotein subunit: KUIN1_19910; succinate dehydrogenase iron-sulfur subunit: sdhB (KUIN1_19920); succinate dehydrogenase cytochrome b subunit: KUIN1_19890; succinate dehydrogenase membrane anchor subunit: KUIN1_19900.
  Succinate <=> Succinyl-CoA. Succinyl-CoA + Acetate <=> Acetyl-CoA + Succinate (R10343, EC 2.8.3.18). Catalysed by succinyl-CoA:acetate CoA-transferase: KUIN1_50840.
  L-Threonine <=> Glycine. L-Threonine <=> Glycine + Acetaldehyde (R00751, EC 4.1.2.48). Catalysed by threonine aldolase: KUIN1_35220, KUIN1_47700.
  L-Threonine <=> 2-Oxobutanoate. L-Threonine <=> 2-Oxobutanoate + Ammonia (R00996, EC 4.3.1.19). Catalysed by threonine dehydratase: ilvA_1, ilvA_2.
  Penicillin <=> 6-Aminopenicillanate. Penicillin + H2O <=> Carboxylate + 6-Aminopenicillanate (R02170, EC 3.5.1.11). Catalysed by penicillin G amidase: KUIN1_49040.
  Fe-coproporphyrin III <=> Coproporphyrin III. Fe-coproporphyrin III + 2 H+ <=> Coproporphyrin III + Fe2+ (R11329, EC 4.99.1.9). Catalysed by protoporphyrin/coproporphyrin ferrochelatase: hemH.
  Aminofructose 6-phosphate <=> Iminoerythrose 4-phosphate. Aminofructose 6-phosphate + D-Ribose 5-phosphate <=> Iminoerythrose 4-phosphate + Sedoheptulose 7-phosphate (R06590, EC 2.2.1.1). Catalysed by transketolase: y4mN, y4mO, KUIN1_47990.
  AMP <=> ADP. ATP + AMP <=> 2 ADP (R00127, EC 2.7.4.3). Catalysed by adenylate kinase: adk (KUIN1_14020).
  IMP <=> 1-(5'-Phosphoribosyl)-5-formamido-4-imidazolecarboxamide. IMP + H2O <=> 1-(5'-Phosphoribosyl)-5-formamido-4-imidazolecarboxamide (R01127, EC 3.5.4.10). Catalysed by phosphoribosylaminoimidazolecarboxamide formyltransferase / IMP cyclohydrolase: purH (KUIN1_44060).
  IMP <=> Xanthosine 5'-phosphate. IMP + NAD+ + H2O <=> Xanthosine 5'-phosphate + NADH + H+ (R01130, EC 1.1.1.205). Catalysed by IMP dehydrogenase: guaB (KUIN1_13190).
  Xanthosine 5'-phosphate <=> Xanthine. Xanthosine 5'-phosphate + Diphosphate <=> Xanthine + 5-Phospho-alpha-D-ribose 1-diphosphate (R02142, EC 2.4.2.22, 2.4.2.8). Catalysed by hypoxanthine phosphoribosyltransferase: KUIN1_10100; xanthine phosphoribosyltransferase: xpt (KUIN1_00790).
  Xanthosine 5'-phosphate <=> Xanthosine. Xanthosine 5'-phosphate + H2O <=> Xanthosine + Orthophosphate (R02719, EC 3.1.3.5). Catalysed by 5'-nucleotidase: KUIN1_20630; 5'/3'-nucleotidase: surE (KUIN1_14550).
  Xanthosine <=> Xanthine. Xanthosine + Orthophosphate <=> Xanthine + alpha-D-Ribose 1-phosphate (R02297, EC 2.4.2.1). Catalysed by purine/pyrimidine-nucleoside phosphorylase: KUIN1_18190.
  L-Asparagine <=> L-Aspartate. L-Asparagine + H2O <=> L-Aspartate + Ammonia (R00485, EC 3.5.1.1). Catalysed by L-asparaginase: KUIN1_51190.
  Sulfate <=> Adenylyl sulfate. ATP + Sulfate <=> Diphosphate + Adenylyl sulfate (R00529, EC 2.7.7.4). Catalysed by bifunctional enzyme CysN/CysC: cysN (KUIN1_41070); sulfate adenylyltransferase subunit 2: cysD (KUIN1_41090).
  L-Asparagine <=> L-Aspartate. ATP + L-Aspartate + L-Glutamine + H2O <=> AMP + Diphosphate + L-Asparagine + L-Glutamate (R00578, EC 6.3.5.4). Catalysed by asparagine synthase (glutamine-hydrolysing): KUIN1_37080, KUIN1_43130.
  N-Acetylornithine <=> L-Ornithine. N-Acetylornithine + H2O <=> Acetate + L-Ornithine (R00669, EC 3.5.1.16). Catalysed by acetylornithine deacetylase: KUIN1_01440, KUIN1_02550.
  Ethanol <=> Acetaldehyde. Ethanol + NADP+ <=> Acetaldehyde + NADPH + H+ (R00746, EC 1.1.1.2). Catalysed by alcohol dehydrogenase (NADP+): KUIN1_19760, KUIN1_24260.
  Ethanol <=> Acetaldehyde. Ethanol + NAD+ <=> Acetaldehyde + NADH + H+ (R00754, EC 1.1.1.1). Catalysed by S-(hydroxymethyl)glutathione dehydrogenase / alcohol dehydrogenase: KUIN1_14510, KUIN1_28740; alcohol dehydrogenase: KUIN1_39620.
  5-Phosphoribosylamine <=> 5-Phospho-alpha-D-ribose 1-diphosphate. 5-Phosphoribosylamine + Diphosphate + L-Glutamate <=> L-Glutamine + 5-Phospho-alpha-D-ribose 1-diphosphate + H2O (R01072, EC 2.4.2.14). Catalysed by amidophosphoribosyltransferase: purF (KUIN1_16510).
  L-Leucine <=> 4-Methyl-2-oxopentanoate. L-Leucine + 2-Oxoglutarate <=> 4-Methyl-2-oxopentanoate + L-Glutamate (R01090, EC 2.6.1.42). Catalysed by branched-chain amino acid aminotransferase: KUIN1_11950.
  Butanoyl-CoA <=> Crotonoyl-CoA. Butanoyl-CoA + FAD <=> FADH2 + Crotonoyl-CoA (R01175, EC 1.3.8.7). Catalysed by acyl-CoA dehydrogenase: KUIN1_21690, KUIN1_24710.
  alpha-D-Glucose <=> beta-D-Glucose (R01602, EC 5.1.3.3). Catalysed by aldose 1-epimerase: KUIN1_09180, KUIN1_23620.
  beta-D-Glucose <=> beta-D-Glucose 6-phosphate. ATP + beta-D-Glucose <=> ADP + beta-D-Glucose 6-phosphate (R01600, EC 2.7.1.2). Catalysed by glucokinase: glk.
  Apo-[acyl-carrier protein] <=> Acyl-carrier protein. CoA + Apo-[acyl-carrier protein] <=> Adenosine 3',5'-bisphosphate + Acyl-carrier protein (R01625, EC 2.7.8.7). Catalysed by enterobactin synthetase component D / holo-[acyl-carrier protein] synthase: KUIN1_36770.
  alpha-D-Glucose <=> alpha-D-Glucose 6-phosphate. ATP + alpha-D-Glucose <=> ADP + alpha-D-Glucose 6-phosphate (R01786, EC 2.7.1.2). Catalysed by glucokinase: glk.
  (S)-3-Hydroxybutanoyl-CoA <=> Acetoacetyl-CoA. (S)-3-Hydroxybutanoyl-CoA + NAD+ <=> Acetoacetyl-CoA + NADH + H+ (R01975, EC 1.1.1.35). Catalysed by 3-hydroxyacyl-CoA dehydrogenase / enoyl-CoA hydratase / 3-hydroxybutyryl-CoA epimerase / enoyl-CoA isomerase: fadB (KUIN1_32500).
  N-Acetylornithine <=> N-Acetyl-L-glutamate 5-semialdehyde. N-Acetylornithine + 2-Oxoglutarate <=> N-Acetyl-L-glutamate 5-semialdehyde + L-Glutamate (R02283, EC 2.6.1.11). Catalysed by acetylornithine/N-succinyldiaminopimelate aminotransferase: argD_1 (KUIN1_23500).
  Prunasin <=> Mandelonitrile. Prunasin + H2O <=> Mandelonitrile + D-Glucose (R02558, EC 3.2.1.21). Catalysed by beta-glucosidase: KUIN1_17660, KUIN1_29540, KUIN1_31020, KUIN1_39680.
  Prunasin <=> Amygdalin. Prunasin + D-Glucose <=> Amygdalin + H2O (R02985, EC 3.2.1.21). Catalysed by beta-glucosidase: KUIN1_17660, KUIN1_29540, KUIN1_31020, KUIN1_39680.
  (S)-3-Hydroxybutanoyl-CoA <=> Crotonoyl-CoA. (S)-3-Hydroxybutanoyl-CoA <=> Crotonoyl-CoA + H2O (R03026, EC 4.2.1.17). Catalysed by enoyl-CoA hydratase: KUIN1_29490; 3-hydroxyacyl-CoA dehydrogenase / enoyl-CoA hydratase / 3-hydroxybutyryl-CoA epimerase / enoyl-CoA isomerase: fadB.
  (S)-2-Methylbutanoyl-CoA <=> 2-Methylbut-2-enoyl-CoA. (S)-2-Methylbutanoyl-CoA + Acceptor <=> 2-Methylbut-2-enoyl-CoA + Reduced acceptor (R03172, EC 1.3.8.7). Catalysed by acyl-CoA dehydrogenase: KUIN1_21690, KUIN1_24710.
  (S,S)-Butane-2,3-diol <=> (S)-Acetoin. (S,S)-Butane-2,3-diol + NAD+ <=> (S)-Acetoin + NADH + H+ (R03707, EC 1.1.1.76). Catalysed by meso-butanediol dehydrogenase / (S,S)-butanediol dehydrogenase / diacetyl reductase: KUIN1_09260.
  5-Phosphoribosylamine <=> 5'-Phosphoribosylglycinamide. ATP + 5-Phosphoribosylamine + Glycine <=> ADP + Orthophosphate + 5'-Phosphoribosylglycinamide (R04144, EC 6.3.4.13). Catalysed by phosphoribosylamine---glycine ligase: purD (KUIN1_44070).
  5'-Phosphoribosylglycinamide <=> 5'-Phosphoribosyl-N-formylglycinamide. 10-Formyltetrahydrofolate + 5'-Phosphoribosylglycinamide <=> Tetrahydrofolate + 5'-Phosphoribosyl-N-formylglycinamide (R04325, EC 2.1.2.2). Catalysed by phosphoribosylglycinamide formyltransferase 1: purN (KUIN1_36540).
  5'-Phosphoribosyl-N-formylglycinamide <=> 2-(Formamido)-N1-(5'-phosphoribosyl)acetamidine. ATP + 5'-Phosphoribosyl-N-formylglycinamide + L-Glutamine + H2O <=> ADP + Orthophosphate + 2-(Formamido)-N1-(5'-phosphoribosyl)acetamidine + L-Glutamate (R04463, EC 6.3.5.3). Catalysed by phosphoribosylformylglycinamidine synthase: purL (KUIN1_13480).
  2-(Formamido)-N1-(5'-phosphoribosyl)acetamidine <=> Aminoimidazole ribotide. ATP + 2-(Formamido)-N1-(5'-phosphoribosyl)acetamidine <=> ADP + Orthophosphate + Aminoimidazole ribotide (R04208, EC 6.3.3.1). Catalysed by phosphoribosylformylglycinamidine cyclo-ligase: purM (KUIN1_36530).
  Aminoimidazole ribotide <=> 5-Carboxyamino-1-(5-phospho-D-ribosyl)imidazole. ATP + Aminoimidazole ribotide + HCO3- <=> ADP + Orthophosphate + 5-Carboxyamino-1-(5-phospho-D-ribosyl)imidazole (R07404, EC 6.3.4.18). Catalysed by 5-(carboxyamino)imidazole ribonucleotide synthase: purK (KUIN1_51130).
  5-Carboxyamino-1-(5-phospho-D-ribosyl)imidazole <=> 1-(5-Phospho-D-ribosyl)-5-amino-4-imidazolecarboxylate (R07405, EC 5.4.99.18). Catalysed by 5-(carboxyamino)imidazole ribonucleotide mutase: purE (KUIN1_51140).
  1-(5-Phospho-D-ribosyl)-5-amino-4-imidazolecarboxylate <=> 1-(5'-Phosphoribosyl)-5-amino-4-(N-succinocarboxamide)-imidazole. ATP + 1-(5-Phospho-D-ribosyl)-5-amino-4-imidazolecarboxylate + L-Aspartate <=> ADP + Orthophosphate + 1-(5'-Phosphoribosyl)-5-amino-4-(N-succinocarboxamide)-imidazole (R04591, EC 6.3.2.6). Catalysed by phosphoribosylaminoimidazole-succinocarboxamide synthase: purC (KUIN1_15250).
  1-(5'-Phosphoribosyl)-5-amino-4-(N-succinocarboxamide)-imidazole <=> 1-(5'-Phosphoribosyl)-5-amino-4-imidazolecarboxamide. 1-(5'-Phosphoribosyl)-5-amino-4-(N-succinocarboxamide)-imidazole <=> Fumarate + 1-(5'-Phosphoribosyl)-5-amino-4-imidazolecarboxamide (R04559, EC 4.3.2.2). Catalysed by adenylosuccinate lyase: KUIN1_31460.
  1-(5'-Phosphoribosyl)-5-amino-4-imidazolecarboxamide <=> 1-(5'-Phosphoribosyl)-5-formamido-4-imidazolecarboxamide. 10-Formyltetrahydrofolate + 1-(5'-Phosphoribosyl)-5-amino-4-imidazolecarboxamide <=> Tetrahydrofolate + 1-(5'-Phosphoribosyl)-5-formamido-4-imidazolecarboxamide (R04560, EC 2.1.2.3). Catalysed by phosphoribosylaminoimidazolecarboxamide formyltransferase / IMP cyclohydrolase: purH.
  5'-Phosphoribosylglycinamide <=> 5'-Phosphoribosyl-N-formylglycinamide. Formate + ATP + 5'-Phosphoribosylglycinamide <=> ADP + Orthophosphate + 5'-Phosphoribosyl-N-formylglycinamide (R06974, EC 6.3.1.21). Catalysed by phosphoribosylglycinamide formyltransferase 2: purT (KUIN1_13590).
  (2S,3S)-3-Hydroxy-2-methylbutanoyl-CoA <=> 2-Methylacetoacetyl-CoA. (2S,3S)-3-Hydroxy-2-methylbutanoyl-CoA + NAD+ <=> 2-Methylacetoacetyl-CoA + NADH + H+ (R04203, EC 1.1.1.35). Catalysed by 3-hydroxyacyl-CoA dehydrogenase / enoyl-CoA hydratase / 3-hydroxybutyryl-CoA epimerase / enoyl-CoA isomerase: fadB.
  (2S,3S)-3-Hydroxy-2-methylbutanoyl-CoA <=> 2-Methylbut-2-enoyl-CoA. (2S,3S)-3-Hydroxy-2-methylbutanoyl-CoA <=> 2-Methylbut-2-enoyl-CoA + H2O (R04204, EC 4.2.1.17). Catalysed by enoyl-CoA hydratase: KUIN1_29490; 3-hydroxyacyl-CoA dehydrogenase / enoyl-CoA hydratase / 3-hydroxybutyryl-CoA epimerase / enoyl-CoA isomerase: fadB.
  2-Octaprenyl-6-methoxy-1,4-benzoquinone <=> 2-Octaprenyl-3-methyl-6-methoxy-1,4-benzoquinone. 2-Octaprenyl-6-methoxy-1,4-benzoquinone + S-Adenosyl-L-methionine <=> 2-Octaprenyl-3-methyl-6-methoxy-1,4-benzoquinone + S-Adenosyl-L-homocysteine (R04990). Catalysed by demethylmenaquinone methyltransferase / 2-methoxy-6-polyprenyl-1,4-benzoquinol methylase: ubiE.
  2-Octaprenyl-3-methyl-5-hydroxy-6-methoxy-1,4-benzoquinone <=> Ubiquinone-8. 2-Octaprenyl-3-methyl-5-hydroxy-6-methoxy-1,4-benzoquinone + S-Adenosyl-L-methionine <=> Ubiquinone-8 + S-Adenosyl-L-homocysteine (R05614, EC 2.1.1.64). Catalysed by 2-polyprenyl-6-hydroxyphenyl methylase / 3-demethylubiquinone-9 3-methyltransferase: ubiG.
  meso-2,3-Butanediol <=> (R)-Acetoin. meso-2,3-Butanediol + NAD+ <=> (R)-Acetoin + NADH + H+ (R10505, EC 1.1.1.-). Catalysed by meso-butanediol dehydrogenase / (S,S)-butanediol dehydrogenase / diacetyl reductase: KUIN1_09260.
  Very-long-chain acyl-CoA <=> Very-long-chain alpha-carboxyacyl-CoA. ATP + Very-long-chain acyl-CoA + HCO3- <=> ADP + Orthophosphate + Very-long-chain alpha-carboxyacyl-CoA (R13256, EC 6.4.1.-). Catalysed by acetyl-CoA/propionyl-CoA/long-chain acyl-CoA carboxylase, biotin carboxylase, biotin carboxyl carrier protein: KUIN1_05110.
  Tabtoxinine-beta-lactam <=> N1-Acetyl-tabtoxinine-beta-lactam. Acetyl-CoA + Tabtoxinine-beta-lactam <=> CoA + N1-Acetyl-tabtoxinine-beta-lactam (R10893, EC 2.3.1.-). Catalysed by acetyltransferase: KUIN1_44370.
  UDP-glucose <=> D-Glucose 1-phosphate. UTP + D-Glucose 1-phosphate <=> Diphosphate + UDP-glucose (R00289, EC 2.7.7.9). Catalysed by UTP--glucose-1-phosphate uridylyltransferase: KUIN1_28980.
  D-Fructose <=> D-Fructose 6-phosphate. ATP + D-Fructose <=> ADP + D-Fructose 6-phosphate (R00760, EC 2.7.1.4). Catalysed by fructokinase: KUIN1_24290.
  Sucrose <=> D-Fructose. Sucrose + H2O <=> D-Fructose + D-Glucose (R00801, EC 3.2.1.26). Catalysed by beta-fructofuranosidase: KUIN1_07720.
  Enzyme N6-(dihydrolipoyl)lysine + NAD+ <=> Enzyme N6-(lipoyl)lysine + NADH + H+ (R07618, EC 1.8.1.4). Catalysed by dihydrolipoyl dehydrogenase: KUIN1_19950.

[Other genes on the map]
  glpE (KUIN1_46290): thiosulfate sulfurtransferase GlpE [K02439; EC 2.8.1.1]
  plsX (KUIN1_16280): phosphate acyltransferase [K03621; EC 2.3.1.274]
  KUIN1_27400: L-lysine 6-monooxygenase [K10531; EC 1.14.13.195, 1.14.13.196]
  KUIN1_49780: N-carbamoylputrescine amidase [K12251; EC 3.5.1.53]

[Modules complete in this genome]
  Valine/isoleucine biosynthesis, pyruvate => valine / 2-oxobutanoate => isoleucine (M00019)
  Cysteine biosynthesis, serine => cysteine (M00021)
  Shikimate pathway, phosphoenolpyruvate + erythrose-4P => chorismate (M00022)
  Tryptophan biosynthesis, chorismate => tryptophan (M00023)
  Phenylalanine biosynthesis, chorismate => phenylpyruvate => phenylalanine (M00024)
  Riboflavin biosynthesis, plants and bacteria, GTP => riboflavin/FMN/FAD (M00125)
  Histidine biosynthesis, PRPP => histidine (M00026)
  Tyrosine biosynthesis, chorismate => arogenate => tyrosine (M00040)
  Ubiquinone biosynthesis, prokaryotes, chorismate (+ polyprenyl-PP) => ubiquinol (M00117)
  Threonine biosynthesis, aspartate => homoserine => threonine (M00018)
  Heme biosynthesis, plants and bacteria, glutamate => heme (M00121)
  Leucine biosynthesis, 2-oxoisovalerate => 2-oxoisocaproate (M00432)
  Siroheme biosynthesis, glutamyl-tRNA => siroheme (M00846)
  dTDP-L-Rha biosynthesis, Glc-1P => dTDP-L-Rha (M00793)
  Achromobactin biosynthesis, serine + citrate => achromobactin (M01058)

[Related pathways]
  Glycolysis / Gluconeogenesis; Citrate cycle (TCA cycle); Pentose phosphate pathway; Ascorbate and aldarate metabolism; Ubiquinone and other terpenoid-quinone biosynthesis; Arginine biosynthesis; Purine metabolism; Alanine, aspartate and glutamate metabolism; Glycine, serine and threonine metabolism; Monobactam biosynthesis; Cysteine and methionine metabolism; Valine, leucine and isoleucine degradation; Valine, leucine and isoleucine biosynthesis; Lysine biosynthesis; Carbapenem biosynthesis; Histidine metabolism; Tryptophan metabolism; Phenylalanine, tyrosine and tryptophan biosynthesis; Novobiocin biosynthesis; Phosphonate and phosphinate metabolism; Cyanoamino acid metabolism; Starch and sucrose metabolism; Streptomycin biosynthesis; Polyketide sugar unit biosynthesis; Acarbose and validamycin biosynthesis; Glycerophospholipid metabolism; alpha-Linolenic acid metabolism; Glyoxylate and dicarboxylate metabolism; Butanoate metabolism; Riboflavin metabolism; Pantothenate and CoA biosynthesis; Porphyrin metabolism; Terpenoid backbone biosynthesis; Biosynthesis of various alkaloids; Biosynthesis of various other secondary metabolites; Biosynthesis of various antibiotics; Biosynthesis of various plant secondary metabolites
